AGORA2 Staphylococcus aureus M0103: Citric acid cycle
Organism: Staphylococcus aureus M0103
21 reactions and 21 genes.

reaction | equation | compartment | EC | gene rule | PMID
ACONTa: aconitase (half-reaction A, Citrate hydro-lyase) | Citrate <=> cis-Aconitate + H2O | cytosol | 4.2.1.3 | SWQ_RS13415 and unknown gene | -
ACONTb: aconitase (half-reaction B, Isocitrate hydro-lyase) | cis-Aconitate + H2O <=> Isocitrate | cytosol | 4.2.1.3 | SWQ_RS13415 and unknown gene | -
ICDHxi: isocitrate dehydrogenase NAD irreversible | Isocitrate + NAD+ => 2-Oxoglutarate + CO2 + NADH | cytosol | - | - | -
OOR2r: 2-oxoglutarate synthase (rev) | CO2 + Reduced ferredoxin + Succinyl-CoA <=> 2-Oxoglutarate + CoA + Oxidized ferredoxin + H+ | cytosol | 1.2.7.3 | SWQ_RS13110 or SWQ_RS13115 | -
r0163c: 2-oxoglutarate dehydrogenase | 2-Oxoglutarate + H+ + Thiamine diphosphate => 3-Carboxy-1-hydroxypropyl-ThPP + CO2 | cytosol | 1.2.4.2 | 1157011.3.1919_12.peg or 1157011.3.1920_11.peg | -
3CARLPDH: 3-Carboxy-1-hydroxypropyl-ThPP:lipoamide | 3-Carboxy-1-hydroxypropyl-ThPP + lipoamide <=> S-Succinyldihydrolipoamide + Thiamine diphosphate | cytosol | 1.2.4.2 | 1157011.3.1919_12.peg or 1157011.3.1920_11.peg | -
ICDHy: Isocitrate Dehydrogenase (NADP) | Isocitrate + NADP+ => 2-Oxoglutarate + CO2 + NADPH | cytosol | 1.1.1.42 | 1157011.3.2253_7.peg | -
OAASr: Oxaloacetate synthase, reversible | Citrate + CoA + H+ <=> Acetyl-CoA + H2O + Oxaloacetate | cytosol | 2.3.3.1, 2.3.3.3, 4.1.3.7 | 1157011.3.2254.peg | -
MDH: Malate Dehydrogenase | L-malate + NAD+ <=> H+ + NADH + Oxaloacetate | cytosol | 1.1.1.299, 1.1.1.37 | 1157011.3.770_38.peg | -
PPCK: phosphoenolpyruvate carboxykinase | ATP + Oxaloacetate => ADP + CO2 + Phosphoenolpyruvate | cytosol | 4.1.1.49 | 1157011.3.2345_20.peg | -
SUCD4: succinate dehyrdogenase | FADH2 + Ubiquinone-8 <=> FAD + Ubiquinol-8 | cytosol | 1.3.99.1 | (SWQ_RS12395 and SWQ_RS12400) or SWQ_RS12390 | -
FRD7: fumarate reductase | Fumarate + Ubiquinol-8 => Ubiquinone-8 + Succinate | cytosol | 1.3.99.1 | - | -
SUCD1: succinate dehydrogenase | FAD + Succinate <=> FADH2 + Fumarate | cytosol | 1.3.5.2 | SWQ_RS12390 and SWQ_RS12395 and SWQ_RS12400 | -
FUM: Fumarase | Fumarate + H2O <=> L-malate | cytosol | 4.2.1.2 | 1157011.3.2406_36.peg | -
MALFADOi: (S)-Malate:FAD oxidoreductase, irreversible | FAD + L-malate => FADH2 + Oxaloacetate | cytosol | - | SWQ_RS05130 or SWQ_RS06310 | -
MDH2: Malate dehydrogenase (ubiquinone 8 as acceptor) | L-malate + Ubiquinone-8 => Oxaloacetate + Ubiquinol-8 | cytosol | 1.1.5.4 | 1157011.3.202_40.peg | -
MDH3: Malate dehydrogenase (menaquinone 8 as acceptor) | L-malate + Menaquinone 8 => Menaquinol 8 + Oxaloacetate | cytosol | 1.1.5.4 | 1157011.3.202_40.peg | -
SUCDi: succinate dehydrogenase (irreversible) | Ubiquinone-8 + Succinate => Fumarate + Ubiquinol-8 | cytosol | 1.3.5.2 | 1157011.3.1647_32.peg or 1157011.3.1648_27.peg or 1157011.3.1649_28.peg | -
SUCDimq: succinate dehydrogenase (irreversible) (menaquinone8) | Menaquinone 8 + Succinate => Fumarate + Menaquinol 8 | cytosol | - | 1157011.3.1647_32.peg or 1157011.3.1648_27.peg or 1157011.3.1649_28.peg | -
SUCOAS: succinyl-CoA synthetase (ADP-forming) | ATP + CoA + Succinate <=> ADP + phosphate + Succinyl-CoA | cytosol | 6.2.1.5 | 1157011.3.1750_21.peg or 1157011.3.1751_20.peg | -
r0556ci: succinyl-CoA:enzyme N6-(dihydrolipoyl)lysine S-succinyltransferase, irreversible | dihydrolipoamide + Succinyl-CoA => S-Succinyldihydrolipoamide + CoA | cytosol | - | 1157011.3.1919_12.peg or 1157011.3.1920_11.peg | -